AGORA2 Staphylococcus aureus M0584: Biotin metabolism
Organism: Staphylococcus aureus M0584
4 reactions and 5 genes.

- L-alanine + proton + Pimeloyl-CoA ⇌ 8-Amino-7-oxononanoate + Carbon dioxide + Coenzyme A in the cytosol. 8-amino-7-oxononanoate synthase (EC 2.3.1.47), no gene assigned.
- 8-Amino-7-oxononanoate + S-Adenosyl-L-methionine ⇌ S-Adenosyl-4-methylthio-2-oxobutanoate + 7,8-Diaminononanoate in the cytosol. adenosylmethionine-8-amino-7-oxononanoate transaminase (EC 2.6.1.62), encoded by 1158537.3.2361.peg.
- Holocarboxylase (biotin covalent bound to Lys residue of apoC) + ATP + Bicarbonate → ADP + Carboxybiotin-carboxyl-carrier protein + proton + hydrogenphosphate in the cytosol. biotin-carboxyl-carrier-protein:carbon-dioxide ligase (ADP-forming), encoded by UIM_RS10855 and UIM_RS11540 and UIM_RS11535 and unknown gene.
- S-Adenosyl-L-methionine + Dethiobiotin + Sulfur → Biotin + 5-Deoxyadenosine + proton + L-methionine in the cytosol. Biotin synthase (EC 2.8.1.6), encoded by 1158537.3.2360.peg.